GCA_000742135.1 (dienerlab/2026_strain_course): glycogen degradation I
Organism: an organism or community that the file does not name
58 reactions and 12 genes.

- H2O + Sucrose => D-Glucose + D-Fructose in the cytosol. sucrose glucohydrolase (EC 3.2.1.20), encoded by KN046818_1_103 or KN046818_1_1054 or KN046818_1_1329 or KN046818_1_3332 or KN046818_1_818.
- D-Glucose + ATP => H+ + ADP + D-glucose-6-phosphate in the cytosol. ATP:D-glucose 6-phosphotransferase (EC 2.7.1.1, 2.7.1.2), encoded by KN046818_1_3863.
- Glucose-1-phosphate <=> D-glucose-6-phosphate in the cytosol. alpha-D-Glucose 1-phosphate 1,6-phosphomutase (EC 5.4.2.2), encoded by KN046818_1_1194 or KN046818_1_4101.
- D-Glucose + ITP => H+ + D-glucose-6-phosphate + IDP in the cytosol. ITP:D-glucose 6-phosphotransferase (EC 2.7.1.1, 2.7.1.2), encoded by KN046818_1_3863.
- D-Glucose + dATP => H+ + D-glucose-6-phosphate + dADP in the cytosol. dATP:D-glucose 6-phosphotransferase (EC 2.7.1.1, 2.7.1.2), encoded by KN046818_1_3863.
- Maltose + Amylotriose <=> D-Glucose + Maltotetraose in the cytosol. Amylomaltase (maltotriose) (EC 2.4.1.25), encoded by KN046818_1_4281.
- Maltose + Maltotetraose <=> D-Glucose + Maltopentaose in the cytosol. Amylomaltase (maltotetraose) (EC 2.4.1.25), encoded by KN046818_1_4281.
- Maltose + Maltopentaose <=> D-Glucose + Maltohexaose in the cytosol. Amylomaltase (maltopentaose) (EC 2.4.1.25), encoded by KN046818_1_4281.
- Maltose + Maltohexaose <=> D-Glucose + Maltoheptaose in the cytosol. Amylomaltase (maltohexaose) (EC 2.4.1.25), encoded by KN046818_1_4281.
- ATP + D-Fructose => H+ + ADP + D-fructose-6-phosphate in the cytosol. ATP:D-fructose 6-phosphotransferase (EC 2.7.1.1, 2.7.1.2), encoded by KN046818_1_1051 or KN046818_1_3863.
- D-Fructose + ITP => H+ + IDP + D-fructose-6-phosphate in the cytosol. ITP:D-fructose 6-phosphotransferase (EC 2.7.1.1, 2.7.1.2), encoded by KN046818_1_3863.
- D-Fructose + dATP => H+ + D-fructose-6-phosphate + dADP in the cytosol. dATP:D-fructose 6-phosphotransferase (EC 2.7.1.1, 2.7.1.2), encoded by KN046818_1_3863.
- ATP + D-Fructose => H+ + ADP + 6-O-phosphonato-beta-D-fructofuranose in the cytosol. ATP:D-fructose 6-phosphotransferase (EC 2.7.1.1, 2.7.1.2), encoded by KN046818_1_1051 or KN046818_1_3863.
- D-Fructose + ITP => H+ + IDP + 6-O-phosphonato-beta-D-fructofuranose in the cytosol. ITP:D-fructose 6-phosphotransferase (EC 2.7.1.1, 2.7.1.2), encoded by KN046818_1_3863.
- D-Fructose + dATP => H+ + dADP + 6-O-phosphonato-beta-D-fructofuranose in the cytosol. dATP:D-fructose 6-phosphotransferase (EC 2.7.1.1, 2.7.1.2), encoded by KN046818_1_3863.
- Ribose 1-phosphate <=> ribose-5-phosphate in the cytosol. D-Ribose 1,5-phosphomutase (EC 5.4.2.2), encoded by KN046818_1_1194 or KN046818_1_4101 or KN046818_1_440.
- ATP + D-Mannose => H+ + ADP + D-mannose-6-phosphate in the cytosol. ATP:D-mannose 6-phosphotransferase (EC 2.7.1.1, 2.7.1.2), encoded by KN046818_1_3863.
- ITP + D-Mannose => H+ + IDP + D-mannose-6-phosphate in the cytosol. ITP:D-mannose 6-phosphotransferase (EC 2.7.1.1, 2.7.1.2), encoded by KN046818_1_3863.
- dATP + D-Mannose => H+ + D-mannose-6-phosphate + dADP in the cytosol. dATP:D-mannose 6-phosphotransferase (EC 2.7.1.1, 2.7.1.2), encoded by KN046818_1_3863.
- ATP + GLUM => H+ + ADP + D-Glucosamine phosphate in the cytosol. ATP:D-glucosamine 6-phosphotransferase (EC 2.7.1.1, 2.7.1.2), encoded by KN046818_1_3863.
- ITP + GLUM => H+ + IDP + D-Glucosamine phosphate in the cytosol. ITP:D-glucosamine 6-phosphotransferase (EC 2.7.1.1, 2.7.1.2), encoded by KN046818_1_3863.
- dATP + GLUM => H+ + D-Glucosamine phosphate + dADP in the cytosol. dATP:D-glucosamine 6-phosphotransferase (EC 2.7.1.1, 2.7.1.2), encoded by KN046818_1_3863.
- ATP + D-Hexose => ADP + D-Hexose 6-phosphate in the cytosol. ATP:D-hexose 6-phosphotransferase (EC 2.7.1.1, 2.7.1.2), encoded by KN046818_1_3863.
- ITP + D-Hexose => IDP + D-Hexose 6-phosphate in the cytosol. ITP:D-hexose 6-phosphotransferase (EC 2.7.1.1, 2.7.1.2), encoded by KN046818_1_3863.
- dATP + D-Hexose => dADP + D-Hexose 6-phosphate in the cytosol. dATP:D-hexose 6-phosphotransferase (EC 2.7.1.1, 2.7.1.2), encoded by KN046818_1_3863.
- ATP + Sorbitol => H+ + ADP + Sorbitol 6-phosphate in the cytosol. ATP:D-hexose 6-phosphotransferase (EC 2.7.1.1, 2.7.1.2), encoded by KN046818_1_3863.
- ITP + Sorbitol => H+ + IDP + Sorbitol 6-phosphate in the cytosol. ITP:D-hexose 6-phosphotransferase (EC 2.7.1.1, 2.7.1.2), encoded by KN046818_1_3863.
- dATP + Sorbitol => H+ + dADP + Sorbitol 6-phosphate in the cytosol. dATP:D-hexose 6-phosphotransferase (EC 2.7.1.1, 2.7.1.2), encoded by KN046818_1_3863.
- alpha-D-Hexose 1-phosphate <=> alpha-D-Hexose 6-phosphate in the cytosol. alpha-D-Hexose 1-phosphate 1,6-phosphomutase (EC 5.4.2.2), encoded by KN046818_1_1194 or KN046818_1_4101.
- H2O + Amylotriose => D-Glucose + Maltose in the cytosol. Maltodextrin glucosidase (maltotriose) (EC 3.2.1.20), encoded by KN046818_1_103 or KN046818_1_1329 or KN046818_1_818.
- H2O + Maltose => 2 D-Glucose in the cytosol. maltose glucohydrolase (EC 3.2.1.20), encoded by KN046818_1_103 or KN046818_1_1329 or KN046818_1_818.
- Phosphate + Starch => Glucose-1-phosphate + Amylose in the cytosol. 1,4-alpha-D-Glucan:orthophosphate alpha-D-glucosyltransferase (EC 2.4.1.1), encoded by KN046818_1_4289.
- Phosphate + branching glycogen <=> Glucose-1-phosphate + glycogen(n-1)branch in the cytosol. glycogen phosphorylase (EC 2.4.1.1), encoded by KN046818_1_4289.
- Glucose-1-phosphate <=> beta-D-Glucose 6-phosphate in the cytosol. alpha-D-glucose 1,6-phosphomutase (EC 5.4.2.2), encoded by KN046818_1_1194 or KN046818_1_4101.
- 5 H2O + Dextrin => 6 D-Glucose in the cytosol. Maltodextrin glucosidase (dextrin) (EC 3.2.1.20), encoded by KN046818_1_103 or KN046818_1_1329 or KN046818_1_818.
- H2O + alpha-Maltose => 2 ALPHA-D-GLUCOSE in the cytosol. maltose glucohydrolase (EC 3.2.1.20), encoded by KN046818_1_103 or KN046818_1_1329 or KN046818_1_818.
- ITP + ALPHA-D-GLUCOSE => H+ + IDP + 6-O-phosphonato-alpha-D-glucopyranose in the cytosol. ITP:D-glucose 6-phosphotransferase (EC 2.7.1.1, 2.7.1.2), encoded by KN046818_1_3863.
- dATP + ALPHA-D-GLUCOSE => H+ + dADP + 6-O-phosphonato-alpha-D-glucopyranose in the cytosol. dATP:D-glucose 6-phosphotransferase (EC 2.7.1.1, 2.7.1.2), encoded by KN046818_1_3863.
- ATP + ALPHA-D-GLUCOSE => H+ + ADP + 6-O-phosphonato-alpha-D-glucopyranose in the cytosol. ATP:alpha-D-glucose 6-phosphotransferase (EC 2.7.1.1, 2.7.1.2), encoded by KN046818_1_3863.
- H2O + beta-Maltose => 2 ALPHA-D-GLUCOSE in the cytosol. maltose glucohydrolase (EC 3.2.1.20), encoded by KN046818_1_103 or KN046818_1_1329 or KN046818_1_818.
- H2O + Sucrose => beta-D-Glucose + D-Fructose in the cytosol. sucrose glucohydrolase (EC 3.2.1.20), encoded by KN046818_1_103 or KN046818_1_1329 or KN046818_1_818.
- beta-D-Glucose + ATP => H+ + ADP + beta-D-Glucose 6-phosphate in the cytosol. ATP:beta-D-glucose 6-phosphotransferase (EC 2.7.1.1, 2.7.1.2), encoded by KN046818_1_3863.
- beta-D-Glucose + ITP => H+ + IDP + beta-D-Glucose 6-phosphate in the cytosol. ITP:D-glucose 6-phosphotransferase (EC 2.7.1.1, 2.7.1.2), encoded by KN046818_1_3863.
- beta-D-Glucose + dATP => H+ + dADP + beta-D-Glucose 6-phosphate in the cytosol. dATP:D-glucose 6-phosphotransferase (EC 2.7.1.1, 2.7.1.2), encoded by KN046818_1_3863.
- H2O + Sucrose => D-Fructose + ALPHA-D-GLUCOSE in the cytosol. sucrose glucohydrolase (EC 3.2.1.20), encoded by KN046818_1_103 or KN046818_1_1329 or KN046818_1_818.
- Ribose 1-phosphate <=> alpha-D-Ribose 5-phosphate in the cytosol. D-Ribose 1,5-phosphomutase (EC 5.4.2.2), encoded by KN046818_1_1194 or KN046818_1_4101 or KN046818_1_440.
- ATP + ALPHA-D-MANNOSE => H+ + ADP + D-mannose-6-phosphate in the cytosol. ATP:D-mannose 6-phosphotransferase (EC 2.7.1.1, 2.7.1.2), encoded by KN046818_1_3863.
- ATP + beta-D-Mannose => H+ + ADP + D-mannose-6-phosphate in the cytosol. ATP:D-mannose 6-phosphotransferase (EC 2.7.1.1, 2.7.1.2), encoded by KN046818_1_3863.
- ITP + ALPHA-D-MANNOSE => H+ + IDP + D-mannose-6-phosphate in the cytosol. ITP:D-mannose 6-phosphotransferase (EC 2.7.1.1, 2.7.1.2), encoded by KN046818_1_3863.
- ITP + beta-D-Mannose => H+ + IDP + D-mannose-6-phosphate in the cytosol. ITP:D-mannose 6-phosphotransferase (EC 2.7.1.1, 2.7.1.2), encoded by KN046818_1_3863.
- dATP + ALPHA-D-MANNOSE => H+ + D-mannose-6-phosphate + dADP in the cytosol. dATP:D-mannose 6-phosphotransferase (EC 2.7.1.1, 2.7.1.2), encoded by KN046818_1_3863.
- dATP + beta-D-Mannose => H+ + D-mannose-6-phosphate + dADP in the cytosol. dATP:D-mannose 6-phosphotransferase (EC 2.7.1.1, 2.7.1.2), encoded by KN046818_1_3863.
- ATP + beta-D-Glucosamine => H+ + ADP + D-Glucosamine phosphate in the cytosol. ATP:D-glucosamine 6-phosphotransferase (EC 2.7.1.1, 2.7.1.2), encoded by KN046818_1_3863.
- ITP + beta-D-Glucosamine => H+ + IDP + D-Glucosamine phosphate in the cytosol. ITP:D-glucosamine 6-phosphotransferase (EC 2.7.1.1, 2.7.1.2), encoded by KN046818_1_3863.
- dATP + beta-D-Glucosamine => H+ + D-Glucosamine phosphate + dADP in the cytosol. dATP:D-glucosamine 6-phosphotransferase (EC 2.7.1.1, 2.7.1.2), encoded by KN046818_1_3863.
- ATP + FRUCTOSE => H+ + ADP + 6-O-phosphonato-beta-D-fructofuranose in the cytosol. ATP:D-fructose 6-phosphotransferase (EC 2.7.1.1, 2.7.1.2), encoded by KN046818_1_1051 or KN046818_1_3863.
- Phosphate + Dextrin => Glucose-1-phosphate + Amylose in the cytosol. R06185 (EC 2.4.1.1), encoded by KN046818_1_4289.
- 3 H2O + Maltodextrin => 4 D-Glucose in the cytosol. maltodextrin glucosidase (EC 3.2.1.20), encoded by KN046818_1_103 or KN046818_1_1329 or KN046818_1_818.

Genes: KN046818_1_103, KN046818_1_1329, KN046818_1_818, KN046818_1_3863, KN046818_1_1051, KN046818_1_1054, KN046818_1_3332, KN046818_1_1194, KN046818_1_4101, KN046818_1_440, KN046818_1_4289, KN046818_1_4281